Biosynthesis of secondary metabolites - Alkalihalobacillus sp. AL-G (part 2 of 2)
KEGG pathway alkg01110
Organism: Alkalihalobacillus sp. AL-G (Prokaryotes > Bacteria > Bacilli > Alkalihalobacillus)
Genes are placed on KEGG's reference pathway by orthology. The organism may not use every step.
Only part of this genome's gene assignments is listed here.

Further reactions
  dTDP-glucose <=> dTDP-4-oxo-6-deoxy-D-glucose. dTDP-glucose <=> dTDP-4-oxo-6-deoxy-D-glucose + H2O (R06513, EC 4.2.1.46). Catalysed by dTDP-glucose 4,6-dehydratase: rfbB (MOJ78_18765).
  Chorismate <=> Prephenate (R01715, EC 5.4.99.5). Catalysed by 3-deoxy-7-phosphoheptulonate synthase / chorismate mutase: MOJ78_00095, MOJ78_15430.
  Prephenate <=> Phenylpyruvate. Prephenate <=> Phenylpyruvate + H2O + CO2 (R01373, EC 4.2.1.51). Catalysed by prephenate dehydratase: pheA (MOJ78_19005).
  Phenylpyruvate <=> L-Phenylalanine. L-Phenylalanine + 2-Oxoglutarate <=> Phenylpyruvate + L-Glutamate (R00694, EC 2.6.1.9). Catalysed by histidinol-phosphate aminotransferase: hisC.
  L-Arogenate <=> L-Phenylalanine. L-Arogenate <=> L-Phenylalanine + H2O + CO2 (R00691, EC 4.2.1.51). Catalysed by prephenate dehydratase: pheA.
  trans,trans-Farnesyl diphosphate <=> di-trans,poly-cis-Undecaprenyl diphosphate. trans,trans-Farnesyl diphosphate + 8 Isopentenyl diphosphate <=> di-trans,poly-cis-Undecaprenyl diphosphate + 8 Diphosphate (R06447, EC 2.5.1.31). Catalysed by undecaprenyl diphosphate synthase: MOJ78_09990.
  trans,trans-Farnesyl diphosphate <=> all-trans-Heptaprenyl diphosphate. trans,trans-Farnesyl diphosphate + 4 Isopentenyl diphosphate <=> all-trans-Heptaprenyl diphosphate + 4 Diphosphate (R09247, EC 2.5.1.30). Catalysed by heptaprenyl diphosphate synthase component 1: MOJ78_12355; heptaprenyl diphosphate synthase component 2: hepT (MOJ78_12345).
  Acyl-carrier protein + Malonyl-CoA <=> Malonyl-[acyl-carrier protein]. Malonyl-CoA + Acyl-carrier protein <=> CoA + Malonyl-[acyl-carrier protein] (R01626, EC 2.3.1.39). Catalysed by [acyl-carrier-protein] S-malonyltransferase: fabD (MOJ78_09650).
  Acetyl-CoA <=> Malonyl-CoA. ATP + Acetyl-CoA + HCO3- <=> ADP + Orthophosphate + Malonyl-CoA (R00742, EC 6.4.1.2). Catalysed by acetyl-CoA carboxylase, biotin carboxylase subunit: MOJ78_09285; acetyl-CoA carboxylase carboxyl transferase subunit alpha: accA (MOJ78_15200); acetyl-CoA carboxylase carboxyl transferase subunit beta: accD (MOJ78_15205).
  Acetaldehyde <=> Acetate. Acetaldehyde + NAD+ + H2O <=> Acetate + NADH + H+ (R00710, EC 1.2.1.3). Catalysed by aldehyde dehydrogenase (NAD+): MOJ78_03930, MOJ78_04330.
  Acetate <=> Acetyl-CoA. ATP + Acetate + CoA <=> AMP + Diphosphate + Acetyl-CoA (R00235, EC 6.2.1.1). Catalysed by acetyl-CoA synthetase: acsA (MOJ78_15405).
  Propanoyl-CoA + Acetyl-CoA <=> 2-Methylacetoacetyl-CoA. Propanoyl-CoA + Acetyl-CoA <=> CoA + 2-Methylacetoacetyl-CoA (R00927, EC 2.3.1.16). Catalysed by acetyl-CoA acyltransferase: MOJ78_17245.
  Malonyl-CoA <=> Dodecanoyl-[acyl-carrier protein]. Malonyl-CoA + Acetyl-CoA <=> Dodecanoyl-[acyl-carrier protein] (R11671). Catalysed by 3-oxoacyl-[acyl-carrier protein] reductase: MOJ78_10165; enoyl-[acyl-carrier protein] reductase I: fabI (MOJ78_08665), fabI (MOJ78_11880); [acyl-carrier-protein] S-malonyltransferase: fabD.
  Oxaloacetate <=> Phosphoenolpyruvate. ATP + Oxaloacetate <=> ADP + Phosphoenolpyruvate + CO2 (R00341, EC 4.1.1.49). Catalysed by phosphoenolpyruvate carboxykinase (ATP): pckA (MOJ78_15755).
  sn-Glycerol 1-phosphate <=> Heptaprenylglyceryl phosphate. sn-Glycerol 1-phosphate + all-trans-Heptaprenyl diphosphate <=> Heptaprenylglyceryl phosphate + Diphosphate (R12699, EC 2.5.1.-). Catalysed by heptaprenylglyceryl phosphate synthase: MOJ78_02160.
  Pyruvate <=> Phosphoenolpyruvate. ATP + Pyruvate <=> ADP + Phosphoenolpyruvate (R00200, EC 2.7.1.40). Catalysed by pyruvate kinase: pyk (MOJ78_15190).
  Pyruvate <=> Acetyl-CoA. Pyruvate + CoA + NAD+ <=> Acetyl-CoA + CO2 + NADH + H+ (R00209, EC 1.2.1.104). Catalysed by pyruvate dehydrogenase E1 component subunit alpha: pdhA (MOJ78_04405), pdhA (MOJ78_08995); pyruvate dehydrogenase E1 component subunit beta: MOJ78_04410; dihydrolipoyl dehydrogenase: lpdA; pyruvate dehydrogenase E2 component (dihydrolipoyllysine-residue acetyltransferase): MOJ78_09005.
  Pyruvate <=> Acetyl-CoA. 2 Reduced ferredoxin + Acetyl-CoA + CO2 + 2 H+ <=> 2 Oxidized ferredoxin + Pyruvate + CoA (R01196, EC 1.2.7.11). Catalysed by 2-oxoglutarate/2-oxoacid ferredoxin oxidoreductase subunit alpha: MOJ78_10225; 2-oxoglutarate/2-oxoacid ferredoxin oxidoreductase subunit beta: MOJ78_10230.
  Dopamine <=> 3,4-Dihydroxyphenylacetaldehyde. Dopamine + H2O + Oxygen <=> 3,4-Dihydroxyphenylacetaldehyde + Ammonia + Hydrogen peroxide (R04300, EC 1.4.3.4). Catalysed by monoamine oxidase: MOJ78_06630.
  L-Tyrosine <=> 3-(4-Hydroxyphenyl)pyruvate. L-Tyrosine + 2-Oxoglutarate <=> 3-(4-Hydroxyphenyl)pyruvate + L-Glutamate (R00734, EC 2.6.1.9). Catalysed by histidinol-phosphate aminotransferase: hisC.
  Dimethylallyl diphosphate <=> tRNA containing 6-isopentenyladenosine. Dimethylallyl diphosphate + tRNA adenine <=> Diphosphate + tRNA containing 6-isopentenyladenosine (R01122, EC 2.5.1.75). Catalysed by tRNA dimethylallyltransferase: miaA (MOJ78_10275).
  Menaquinone <=> Menaquinol. Menaquinone + H+ + NADH <=> Menaquinol + NAD+ (R02964, EC 1.6.5.2). Catalysed by NAD(P)H dehydrogenase (quinone): wrbA (MOJ78_07510).
  Phylloquinol <=> Phylloquinone. Phylloquinone + NADH + H+ <=> Phylloquinol + NAD+ (R03816, EC 1.6.5.2). Catalysed by NAD(P)H dehydrogenase (quinone): wrbA.
  L-Valine <=> 3-Methyl-2-oxobutanoic acid. L-Valine + H2O + NAD+ <=> 3-Methyl-2-oxobutanoic acid + Ammonia + NADH + H+ (R01434, EC 1.4.1.9). Catalysed by leucine dehydrogenase: bcd (MOJ78_13130).
  L-Isoleucine <=> (S)-3-Methyl-2-oxopentanoic acid. L-Isoleucine + NAD+ + H2O <=> (S)-3-Methyl-2-oxopentanoic acid + Ammonia + NADH + H+ (R02196, EC 1.4.1.9). Catalysed by leucine dehydrogenase: bcd.
  (R)-2-Hydroxybutane-1,2,4-tricarboxylate <=> (Z)-But-1-ene-1,2,4-tricarboxylate. (R)-2-Hydroxybutane-1,2,4-tricarboxylate <=> (Z)-But-1-ene-1,2,4-tricarboxylate + H2O (R03444, EC 4.2.1.114). Catalysed by methanogen homoaconitase large subunit: MOJ78_01920.
  2-Oxoglutarate <=> Succinyl-CoA. 2 Reduced ferredoxin + Succinyl-CoA + CO2 + 2 H+ <=> 2 Oxidized ferredoxin + 2-Oxoglutarate + CoA (R01197, EC 1.2.7.11, 1.2.7.3). Catalysed by 2-oxoglutarate/2-oxoacid ferredoxin oxidoreductase subunit alpha: MOJ78_10225; 2-oxoglutarate/2-oxoacid ferredoxin oxidoreductase subunit beta: MOJ78_10230.
  2-Oxoglutarate <=> Succinyl-CoA. 2-Oxoglutarate + CoA + NAD+ <=> Succinyl-CoA + CO2 + NADH + H+ (R08549, EC 1.2.1.105). Catalysed by 2-oxoglutarate dehydrogenase E1 component: MOJ78_11705; dihydrolipoyl dehydrogenase: lpdA; 2-oxoglutarate dehydrogenase E2 component (dihydrolipoamide succinyltransferase): odhB (MOJ78_11710).
  L-Glutamate <=> 2-Oxoglutarate. 2 L-Glutamate + NADP+ <=> L-Glutamine + 2-Oxoglutarate + NADPH + H+ (R00114, EC 1.4.1.13). Catalysed by glutamate synthase (NADPH) large chain: gltB (MOJ78_10935).
  L-Glutamate <=> L-Glutamyl 5-phosphate. ATP + L-Glutamate <=> ADP + L-Glutamyl 5-phosphate (R00239, EC 2.7.2.11). Catalysed by glutamate 5-kinase: proB (MOJ78_02340).
  Uroporphyrinogen I <=> Coproporphyrinogen I. Uroporphyrinogen I <=> Coproporphyrinogen I + 4 CO2 (R04972, EC 4.1.1.37). Catalysed by uroporphyrinogen decarboxylase: hemE.
  Coproporphyrinogen III <=> Coproporphyrin III. Coproporphyrinogen III + 3 Oxygen <=> Coproporphyrin III + 3 Hydrogen peroxide (R04178, EC 1.3.3.15). Catalysed by protoporphyrinogen/coproporphyrinogen III oxidase: hemY.
  Heme <=> Heme O. Heme + H2O + trans,trans-Farnesyl diphosphate <=> Heme O + Diphosphate (R07411, EC 2.5.1.141). Catalysed by heme o synthase: cyoE (MOJ78_09145).
  3-Phospho-D-glycerate <=> 3-Phosphonooxypyruvate. 3-Phospho-D-glycerate + NAD+ <=> 3-Phosphonooxypyruvate + NADH + H+ (R01513, EC 1.1.1.95). Catalysed by D-3-phosphoglycerate dehydrogenase / 2-oxoglutarate reductase: serA (MOJ78_12530).
  L-Serine <=> Pyruvate. L-Serine <=> Pyruvate + Ammonia (R00220, EC 4.3.1.17, 4.3.1.19). Catalysed by L-serine dehydratase: MOJ78_07775, sdaAA (MOJ78_07780), sdaAB (MOJ78_09625), sdaAA (MOJ78_09630); threonine dehydratase: ilvA (MOJ78_01830).
  O-Phospho-L-serine <=> 3-Phosphonooxypyruvate. O-Phospho-L-serine + 2-Oxoglutarate <=> 3-Phosphonooxypyruvate + L-Glutamate (R04173, EC 2.6.1.52). Catalysed by phosphoserine aminotransferase: serC (MOJ78_04060).
  2-(2'-Methylthio)ethylmalic acid <=> 3-(2'-Methylthio)ethylmalic acid (R08620, EC 4.2.1.170). Catalysed by 3-isopropylmalate/(R)-2-methylmalate dehydratase large subunit: leuC.
  2-Oxo-5-methylthiopentanoic acid <=> Homomethionine. 2-Oxo-5-methylthiopentanoic acid + L-Amino acid <=> Homomethionine + 2-Oxo acid (R08622, EC 2.6.1.-). Catalysed by branched-chain amino acid aminotransferase: ilvE.
  D-Glycerate <=> 2-Phospho-D-glycerate. D-Glycerate + ATP <=> 2-Phospho-D-glycerate + ADP (R08572, EC 2.7.1.165). Catalysed by glycerate 2-kinase: MOJ78_02560.
  2-Phospho-D-glycerate <=> Phosphoenolpyruvate. 2-Phospho-D-glycerate <=> Phosphoenolpyruvate + H2O (R00658, EC 4.2.1.11). Catalysed by enolase 1/2/3: eno (MOJ78_18070).
  2-Phospho-D-glycerate <=> 3-Phospho-D-glycerate (R01518, EC 5.4.2.11, 5.4.2.12). Catalysed by 2,3-bisphosphoglycerate-dependent phosphoglycerate mutase: MOJ78_04830; 2,3-bisphosphoglycerate-independent phosphoglycerate mutase: gpmI (MOJ78_18075).
  Ammonia <=> L-Glutamine. L-Glutamine + H2O <=> L-Glutamate + Ammonia (R00256, EC 3.5.1.2, 6.3.5.5). Catalysed by glutaminase: glsA (MOJ78_09110); carbamoyl-phosphate synthase large subunit: carB; phosphoribosylformylglycinamidine synthase subunit PurQ / glutaminase: purQ (MOJ78_02105).
  L-Proline <=> (S)-1-Pyrroline-5-carboxylate. L-Proline + NAD+ <=> (S)-1-Pyrroline-5-carboxylate + NADH + H+ (R01248, EC 1.5.1.2). Catalysed by pyrroline-5-carboxylate reductase: proC (MOJ78_02335), proC (MOJ78_11195), proC (MOJ78_12970).
  L-Proline <=> (S)-1-Pyrroline-5-carboxylate. L-Proline + NADP+ <=> (S)-1-Pyrroline-5-carboxylate + NADPH + H+ (R01251, EC 1.5.1.2). Catalysed by pyrroline-5-carboxylate reductase: proC.
  ATP + Glycerol <=> ADP + sn-Glycerol 3-phosphate (R00847, EC 2.7.1.30). Catalysed by glycerol kinase: glpK (MOJ78_03740).
  Links D-Glyceraldehyde and D-Glycerate. D-Glyceraldehyde + NAD+ + H2O <=> D-Glycerate + NADH + H+ (R01752, EC 1.2.1.3). Catalysed by aldehyde dehydrogenase (NAD+): MOJ78_03930, MOJ78_04330.
  CDP-diacylglycerol <=> Phosphatidylserine. CDP-diacylglycerol + L-Serine <=> CMP + Phosphatidylserine (R01800, EC 2.7.8.8). Catalysed by CDP-diacylglycerol---serine O-phosphatidyltransferase: pssA (MOJ78_14165).
  Phosphatidylserine <=> Phosphatidylethanolamine. Phosphatidylserine <=> Phosphatidylethanolamine + CO2 (R02055, EC 4.1.1.65). Catalysed by phosphatidylserine decarboxylase: asd (MOJ78_03810).
  Phosphatidate <=> 1-Acyl-sn-glycerol 3-phosphate. Phosphatidate + CoA <=> 1-Acyl-sn-glycerol 3-phosphate + Acyl-CoA (R02241, EC 2.3.1.51). Catalysed by 1-acyl-sn-glycerol-3-phosphate acyltransferase: MOJ78_12425.
  1,2-Diacyl-sn-glycerol <=> Phosphatidate. ATP + 1,2-Diacyl-sn-glycerol <=> ADP + Phosphatidate (R02240, EC 2.7.1.107). Catalysed by diacylglycerol kinase (ATP): MOJ78_02860.
  ADP <=> ATP. ATP + NDP <=> ADP + Nucleoside triphosphate (R00331, EC 2.7.4.6). Catalysed by nucleoside-diphosphate kinase: ndk (MOJ78_12340).
  S-Adenosylmethioninamine + Putrescine <=> Spermidine. S-Adenosylmethioninamine + Putrescine <=> 5'-Methylthioadenosine + Spermidine (R01920, EC 2.5.1.16). Catalysed by spermidine synthase: speE (MOJ78_19800).
  sn-Glycerol 3-phosphate <=> 1-Acyl-sn-glycerol 3-phosphate. Acyl phosphate + sn-Glycerol 3-phosphate <=> 1-Acyl-sn-glycerol 3-phosphate + Orthophosphate (R12241, EC 2.3.1.275). Catalysed by acyl phosphate:glycerol-3-phosphate acyltransferase: plsY (MOJ78_12400).
  D-Ribulose 5-phosphate <=> D-Xylulose 5-phosphate (R01529, EC 5.1.3.1). Catalysed by ribulose-phosphate 3-epimerase: rpe (MOJ78_09590).
  2-Polyprenyl-6-methoxy-1,4-benzoquinone <=> 2-Polyprenyl-3-methyl-6-methoxy-1,4-benzoquinone. 2-Polyprenyl-6-methoxy-1,4-benzoquinone + S-Adenosyl-L-methionine <=> 2-Polyprenyl-3-methyl-6-methoxy-1,4-benzoquinone + S-Adenosyl-L-homocysteine (R08774). Catalysed by demethylmenaquinone methyltransferase / 2-methoxy-6-polyprenyl-1,4-benzoquinol methylase: menG.
  D-Fructose 6-phosphate <=> D-Fructose 1,6-bisphosphate. ATP + D-Fructose 6-phosphate <=> ADP + D-Fructose 1,6-bisphosphate (R00756, EC 2.7.1.11). Catalysed by 6-phosphofructokinase 1: pfkA (MOJ78_15195).
  D-Fructose 1,6-bisphosphate <=> Glycerone phosphate + D-Glyceraldehyde 3-phosphate (R01068, EC 4.1.2.13). Catalysed by fructose-bisphosphate aldolase, class II: fba (MOJ78_19695).
  D-Glyceraldehyde 3-phosphate <=> Glycerone phosphate (R01015, EC 5.3.1.1). Catalysed by triosephosphate isomerase (TIM): tpiA (MOJ78_18080).
  D-Glyceraldehyde 3-phosphate <=> 3-Phospho-D-glyceroyl phosphate. D-Glyceraldehyde 3-phosphate + Orthophosphate + NAD+ <=> 3-Phospho-D-glyceroyl phosphate + NADH + H+ (R01061, EC 1.2.1.12). Catalysed by glyceraldehyde 3-phosphate dehydrogenase (phosphorylating): gap (MOJ78_18090).
  D-Glyceraldehyde 3-phosphate + D-Fructose 6-phosphate <=> D-Erythrose 4-phosphate + D-Xylulose 5-phosphate. D-Fructose 6-phosphate + D-Glyceraldehyde 3-phosphate <=> D-Erythrose 4-phosphate + D-Xylulose 5-phosphate (R01067, EC 2.2.1.1). Catalysed by transketolase: tkt (MOJ78_10375).
  D-Glyceraldehyde 3-phosphate + Sedoheptulose 7-phosphate <=> D-Xylulose 5-phosphate + D-Ribose 5-phosphate. Sedoheptulose 7-phosphate + D-Glyceraldehyde 3-phosphate <=> D-Ribose 5-phosphate + D-Xylulose 5-phosphate (R01641, EC 2.2.1.1). Catalysed by transketolase: tkt.
  D-Ribose 5-phosphate <=> D-Ribulose 5-phosphate (R01056, EC 5.3.1.6). Catalysed by ribose 5-phosphate isomerase A: rpiA (MOJ78_20430).
  D-Glyceraldehyde 3-phosphate + Sedoheptulose 7-phosphate <=> D-Erythrose 4-phosphate + D-Fructose 6-phosphate. Sedoheptulose 7-phosphate + D-Glyceraldehyde 3-phosphate <=> D-Erythrose 4-phosphate + D-Fructose 6-phosphate (R08575, EC 2.2.1.2). Catalysed by transaldolase: fsa (MOJ78_19690).
  D-Fructose 6-phosphate <=> D-Fructose 1,6-bisphosphate. D-Fructose 1,6-bisphosphate + H2O <=> D-Fructose 6-phosphate + Orthophosphate (R00762, EC 3.1.3.11). Catalysed by fructose-1,6-bisphosphatase II: glpX (MOJ78_17015), glpX (MOJ78_19680).
  2-Oxoadipate <=> Glutaryl-CoA. 2-Oxoadipate + CoA + NAD+ <=> Glutaryl-CoA + CO2 + NADH + H+ (R01933, EC 1.2.1.-). Catalysed by dihydrolipoyl dehydrogenase: lpdA; 2-oxoglutarate dehydrogenase E2 component (dihydrolipoamide succinyltransferase): odhB.
  Indole <=> L-Tryptophan. L-Serine + Indole <=> L-Tryptophan + H2O (R00674, EC 4.2.1.20). Catalysed by tryptophan synthase alpha chain: trpA; tryptophan synthase beta chain: trpB.
  S-Adenosyl-L-methionine <=> S-Adenosylmethioninamine. S-Adenosyl-L-methionine + H+ <=> S-Adenosylmethioninamine + CO2 (R00178, EC 4.1.1.50). Catalysed by S-adenosylmethionine decarboxylase: speD (MOJ78_15115).
  2,3,4,5-Tetrahydrodipicolinate <=> N-Acetyl-L-2-amino-6-oxopimelate. 2,3,4,5-Tetrahydrodipicolinate + Acetyl-CoA + H2O <=> N-Acetyl-L-2-amino-6-oxopimelate + CoA (R04364, EC 2.3.1.89). Catalysed by tetrahydrodipicolinate N-acetyltransferase: dapD (MOJ78_08910).
  L-Arginine <=> Urea + L-Ornithine. L-Arginine + H2O <=> L-Ornithine + Urea (R00551, EC 3.5.3.1). Catalysed by arginase: rocF (MOJ78_01125).
  Agmatine <=> Putrescine. Agmatine + H2O <=> Putrescine + Urea (R01157, EC 3.5.3.11). Catalysed by agmatinase: speB (MOJ78_19795).
  Isocitrate <=> Oxalosuccinate. Isocitrate + NADP+ <=> Oxalosuccinate + NADPH + H+ (R01899, EC 1.1.1.42). Catalysed by isocitrate dehydrogenase: icd (MOJ78_15165).
  Oxalosuccinate <=> 2-Oxoglutarate. Oxalosuccinate <=> 2-Oxoglutarate + CO2 (R00268, EC 1.1.1.42). Catalysed by isocitrate dehydrogenase: icd.
  D-Glucose 1-phosphate <=> alpha-D-Glucose 6-phosphate (R00959, EC 5.4.2.2). Catalysed by phosphoglucomutase: MOJ78_03750.
  alpha-D-Glucose 6-phosphate <=> beta-D-Glucose 6-phosphate (R02739, EC 5.3.1.9). Catalysed by glucose-6-phosphate isomerase: MOJ78_16835.
  6-Phospho-D-gluconate <=> D-Ribulose 5-phosphate. 6-Phospho-D-gluconate + NADP+ <=> D-Ribulose 5-phosphate + CO2 + NADPH + H+ (R01528, EC 1.1.1.44). Catalysed by 6-phosphogluconate dehydrogenase: gnd (MOJ78_04230).
  6-Phospho-D-gluconate <=> D-Ribulose 5-phosphate. 6-Phospho-D-gluconate + NAD+ <=> D-Ribulose 5-phosphate + CO2 + NADH + H+ (R10221, EC 1.1.1.343). Catalysed by 6-phosphogluconate dehydrogenase: gnd.
  alpha-D-Glucose 6-phosphate <=> beta-D-Fructose 6-phosphate (R02740, EC 5.3.1.9). Catalysed by glucose-6-phosphate isomerase: MOJ78_16835.
  alpha-D-Glucose 6-phosphate <=> D-Fructose 6-phosphate (R13199, EC 5.3.1.9). Catalysed by glucose-6-phosphate isomerase: MOJ78_16835.
  D-Glucose 1-phosphate <=> D-Glucose 6-phosphate (R08639, EC 5.4.2.2). Catalysed by phosphoglucomutase: MOJ78_03750.
  D-Glucose 6-phosphate <=> D-Glucose. ATP + D-Glucose <=> ADP + D-Glucose 6-phosphate (R00299, EC 2.7.1.2). Catalysed by glucokinase: MOJ78_13600.
  D-Gluconic acid <=> 6-Phospho-D-gluconate. ATP + D-Gluconic acid <=> ADP + 6-Phospho-D-gluconate (R01737, EC 2.7.1.12). Catalysed by gluconokinase: gntK (MOJ78_04270).
  D-Glucose 6-phosphate <=> D-Fructose 6-phosphate (R00771, EC 5.3.1.9). Catalysed by glucose-6-phosphate isomerase: MOJ78_16835.
  Starch <=> Maltose + Dextrin. Starch <=> Dextrin + Maltose (R02112, EC 3.2.1.133). Catalysed by cyclomaltodextrinase / maltogenic alpha-amylase / neopullulanase: MOJ78_08255.
  Maltodextrin <=> Maltose. Maltodextrin + H2O <=> Maltose (R11262, EC 3.2.1.133). Catalysed by cyclomaltodextrinase / maltogenic alpha-amylase / neopullulanase: MOJ78_08255.
  Succinate <=> Succinyl-CoA. ATP + Succinate + CoA <=> ADP + Orthophosphate + Succinyl-CoA (R00405, EC 6.2.1.5). Catalysed by succinyl-CoA synthetase alpha subunit: sucD (MOJ78_09755); succinyl-CoA synthetase beta subunit: sucC (MOJ78_09750).
  Succinate <=> Fumarate. Quinone + Succinate <=> Hydroquinone + Fumarate (R02164, EC 1.3.5.1). Catalysed by succinate dehydrogenase flavoprotein subunit: sdhA (MOJ78_14855); succinate dehydrogenase iron-sulfur subunit: sdhB (MOJ78_14850); succinate dehydrogenase cytochrome b subunit: MOJ78_14860.
  L-Threonine <=> Glycine. L-Threonine <=> Glycine + Acetaldehyde (R00751, EC 4.1.2.48). Catalysed by threonine aldolase: ltaE (MOJ78_10825).
  L-Threonine <=> 2-Oxobutanoate. L-Threonine <=> 2-Oxobutanoate + Ammonia (R00996, EC 4.3.1.19). Catalysed by threonine dehydratase: ilvA.
  Penicillin <=> 6-Aminopenicillanate. Penicillin + H2O <=> Carboxylate + 6-Aminopenicillanate (R02170, EC 3.5.1.11). Catalysed by penicillin G amidase: MOJ78_19995.
  Fe-coproporphyrin III <=> Coproporphyrin III. Fe-coproporphyrin III + 2 H+ <=> Coproporphyrin III + Fe2+ (R11329, EC 4.99.1.9). Catalysed by protoporphyrin/coproporphyrin ferrochelatase: hemH.
  Aminofructose 6-phosphate <=> Iminoerythrose 4-phosphate. Aminofructose 6-phosphate + D-Ribose 5-phosphate <=> Iminoerythrose 4-phosphate + Sedoheptulose 7-phosphate (R06590, EC 2.2.1.1). Catalysed by transketolase: tkt.
  AMP <=> ADP. ATP + AMP <=> 2 ADP (R00127, EC 2.7.4.3). Catalysed by adenylate kinase: MOJ78_00955.
  IMP <=> 1-(5'-Phosphoribosyl)-5-formamido-4-imidazolecarboxamide. IMP + H2O <=> 1-(5'-Phosphoribosyl)-5-formamido-4-imidazolecarboxamide (R01127, EC 3.5.4.10). Catalysed by phosphoribosylaminoimidazolecarboxamide formyltransferase / IMP cyclohydrolase: purH (MOJ78_02130).
  IMP <=> Xanthosine 5'-phosphate. IMP + NAD+ + H2O <=> Xanthosine 5'-phosphate + NADH + H+ (R01130, EC 1.1.1.205). Catalysed by IMP dehydrogenase: guaB (MOJ78_00065).
  Xanthosine 5'-phosphate <=> Xanthine. Xanthosine 5'-phosphate + Diphosphate <=> Xanthine + 5-Phospho-alpha-D-ribose 1-diphosphate (R02142, EC 2.4.2.8). Catalysed by hypoxanthine phosphoribosyltransferase: hpt (MOJ78_00510).
  Xanthosine <=> Xanthine. Xanthosine + H2O <=> Xanthine + D-Ribose (R02143, EC 3.2.2.1). Catalysed by purine nucleosidase: MOJ78_11010.
  Xanthosine <=> Xanthine. Xanthosine + Orthophosphate <=> Xanthine + alpha-D-Ribose 1-phosphate (R02297, EC 2.4.2.1). Catalysed by purine-nucleoside phosphorylase: deoD (MOJ78_07895).
  Sulfate <=> Adenylyl sulfate. ATP + Sulfate <=> Diphosphate + Adenylyl sulfate (R00529, EC 2.7.7.4). Catalysed by sulfate adenylyltransferase: sat (MOJ78_08785).
  L-Asparagine <=> L-Aspartate. ATP + L-Aspartate + L-Glutamine + H2O <=> AMP + Diphosphate + L-Asparagine + L-Glutamate (R00578, EC 6.3.5.4). Catalysed by asparagine synthase (glutamine-hydrolysing): asnB (MOJ78_08235), asnB (MOJ78_16865), asnB (MOJ78_18735).
  Ethanol <=> Acetaldehyde. Ethanol + NAD+ <=> Acetaldehyde + NADH + H+ (R00754, EC 1.1.1.1). Catalysed by S-(hydroxymethyl)glutathione dehydrogenase / alcohol dehydrogenase: MOJ78_17505.
  5-Phosphoribosylamine <=> 5-Phospho-alpha-D-ribose 1-diphosphate. 5-Phosphoribosylamine + Diphosphate + L-Glutamate <=> L-Glutamine + 5-Phospho-alpha-D-ribose 1-diphosphate + H2O (R01072, EC 2.4.2.14). Catalysed by amidophosphoribosyltransferase: purF (MOJ78_02115).
  L-Leucine <=> 4-Methyl-2-oxopentanoate. L-Leucine + H2O + NAD+ <=> 4-Methyl-2-oxopentanoate + Ammonia + NADH + H+ (R01088, EC 1.4.1.9). Catalysed by leucine dehydrogenase: bcd.
  L-Leucine <=> 4-Methyl-2-oxopentanoate. L-Leucine + 2-Oxoglutarate <=> 4-Methyl-2-oxopentanoate + L-Glutamate (R01090, EC 2.6.1.42). Catalysed by branched-chain amino acid aminotransferase: ilvE.
  beta-D-Glucose <=> beta-D-Glucose 6-phosphate. ATP + beta-D-Glucose <=> ADP + beta-D-Glucose 6-phosphate (R01600, EC 2.7.1.2). Catalysed by glucokinase: MOJ78_13600.
  Apo-[acyl-carrier protein] <=> Acyl-carrier protein. CoA + Apo-[acyl-carrier protein] <=> Adenosine 3',5'-bisphosphate + Acyl-carrier protein (R01625, EC 2.7.8.7). Catalysed by holo-[acyl-carrier protein] synthase: acpS (MOJ78_01605).
  alpha-D-Glucose <=> alpha-D-Glucose 6-phosphate. ATP + alpha-D-Glucose <=> ADP + alpha-D-Glucose 6-phosphate (R01786, EC 2.7.1.2). Catalysed by glucokinase: MOJ78_13600.
  Streptomycin 6-phosphate <=> Streptomycin. ATP + Streptomycin <=> ADP + Streptomycin 6-phosphate (R02225, EC 2.7.1.72). Catalysed by streptomycin 6-kinase: MOJ78_02805.
  5-Phosphoribosylamine <=> 5'-Phosphoribosylglycinamide. ATP + 5-Phosphoribosylamine + Glycine <=> ADP + Orthophosphate + 5'-Phosphoribosylglycinamide (R04144, EC 6.3.4.13). Catalysed by phosphoribosylamine---glycine ligase: purD (MOJ78_02135).
  5'-Phosphoribosylglycinamide <=> 5'-Phosphoribosyl-N-formylglycinamide. 10-Formyltetrahydrofolate + 5'-Phosphoribosylglycinamide <=> Tetrahydrofolate + 5'-Phosphoribosyl-N-formylglycinamide (R04325, EC 2.1.2.2). Catalysed by phosphoribosylglycinamide formyltransferase 1: purN (MOJ78_02125).
  5'-Phosphoribosyl-N-formylglycinamide <=> 2-(Formamido)-N1-(5'-phosphoribosyl)acetamidine. ATP + 5'-Phosphoribosyl-N-formylglycinamide + L-Glutamine + H2O <=> ADP + Orthophosphate + 2-(Formamido)-N1-(5'-phosphoribosyl)acetamidine + L-Glutamate (R04463, EC 6.3.5.3). Catalysed by phosphoribosylformylglycinamidine synthase subunit PurS: purS (MOJ78_02100); phosphoribosylformylglycinamidine synthase subunit PurQ / glutaminase: purQ; phosphoribosylformylglycinamidine synthase subunit PurL: purL (MOJ78_02110).
  2-(Formamido)-N1-(5'-phosphoribosyl)acetamidine <=> Aminoimidazole ribotide. ATP + 2-(Formamido)-N1-(5'-phosphoribosyl)acetamidine <=> ADP + Orthophosphate + Aminoimidazole ribotide (R04208, EC 6.3.3.1). Catalysed by phosphoribosylformylglycinamidine cyclo-ligase: purM (MOJ78_02120).
  Aminoimidazole ribotide <=> 5-Carboxyamino-1-(5-phospho-D-ribosyl)imidazole. ATP + Aminoimidazole ribotide + HCO3- <=> ADP + Orthophosphate + 5-Carboxyamino-1-(5-phospho-D-ribosyl)imidazole (R07404, EC 6.3.4.18). Catalysed by 5-(carboxyamino)imidazole ribonucleotide synthase: purK (MOJ78_02085).
  5-Carboxyamino-1-(5-phospho-D-ribosyl)imidazole <=> 1-(5-Phospho-D-ribosyl)-5-amino-4-imidazolecarboxylate (R07405, EC 5.4.99.18). Catalysed by 5-(carboxyamino)imidazole ribonucleotide mutase: purE (MOJ78_02080).
  1-(5'-Phosphoribosyl)-5-amino-4-(N-succinocarboxamide)-imidazole <=> 1-(5'-Phosphoribosyl)-5-amino-4-imidazolecarboxamide. 1-(5'-Phosphoribosyl)-5-amino-4-(N-succinocarboxamide)-imidazole <=> Fumarate + 1-(5'-Phosphoribosyl)-5-amino-4-imidazolecarboxamide (R04559, EC 4.3.2.2). Catalysed by adenylosuccinate lyase: purB (MOJ78_02090).
  1-(5'-Phosphoribosyl)-5-amino-4-imidazolecarboxamide <=> 1-(5'-Phosphoribosyl)-5-formamido-4-imidazolecarboxamide. 10-Formyltetrahydrofolate + 1-(5'-Phosphoribosyl)-5-amino-4-imidazolecarboxamide <=> Tetrahydrofolate + 1-(5'-Phosphoribosyl)-5-formamido-4-imidazolecarboxamide (R04560, EC 2.1.2.3). Catalysed by phosphoribosylaminoimidazolecarboxamide formyltransferase / IMP cyclohydrolase: purH.
  Homoisocitrate <=> (Z)-But-1-ene-1,2,4-tricarboxylate. Homoisocitrate <=> (Z)-But-1-ene-1,2,4-tricarboxylate + H2O (R04371, EC 4.2.1.114). Catalysed by methanogen homoaconitase large subunit: MOJ78_01920.
  N6-Acetyl-LL-2,6-diaminoheptanedioate <=> N-Acetyl-L-2-amino-6-oxopimelate. N6-Acetyl-LL-2,6-diaminoheptanedioate + 2-Oxoglutarate <=> N-Acetyl-L-2-amino-6-oxopimelate + L-Glutamate (R04467, EC 2.6.1.-). Catalysed by aminotransferase: MOJ78_10575.
  2-Octaprenyl-6-methoxy-1,4-benzoquinone <=> 2-Octaprenyl-3-methyl-6-methoxy-1,4-benzoquinone. 2-Octaprenyl-6-methoxy-1,4-benzoquinone + S-Adenosyl-L-methionine <=> 2-Octaprenyl-3-methyl-6-methoxy-1,4-benzoquinone + S-Adenosyl-L-homocysteine (R04990). Catalysed by demethylmenaquinone methyltransferase / 2-methoxy-6-polyprenyl-1,4-benzoquinol methylase: menG.
  Enzyme N6-(dihydrolipoyl)lysine + NAD+ <=> Enzyme N6-(lipoyl)lysine + NADH + H+ (R07618, EC 1.8.1.4). Catalysed by dihydrolipoyl dehydrogenase: lpdA.

Other genes on the map
  plsX (MOJ78_09645): phosphate acyltransferase [K03621; EC 2.3.1.274]

Modules complete in this genome
  Valine/isoleucine biosynthesis, pyruvate => valine / 2-oxobutanoate => isoleucine (M00019)
  Cysteine biosynthesis, serine => cysteine (M00021)
  Shikimate pathway, phosphoenolpyruvate + erythrose-4P => chorismate (M00022)
  Tryptophan biosynthesis, chorismate => tryptophan (M00023)
  Riboflavin biosynthesis, plants and bacteria, GTP => riboflavin/FMN/FAD (M00125)
  Histidine biosynthesis, PRPP => histidine (M00026)
  Glyoxylate cycle (M00012)
  Pantothenate biosynthesis, valine/L-aspartate => pantothenate (M00119)
  C5 isoprenoid biosynthesis, non-mevalonate pathway (M00096)
  Leucine biosynthesis, 2-oxoisovalerate => 2-oxoisocaproate (M00432)
